lane821s003044_shovill (franciscozorrilla/soil_auxo): Phosphate and sulfur
Organism: an organism or community that the file does not name
8 reactions and 2 genes.
The model file names no subsystems; reactions are grouped by the subsystem or pathway that their identifiers have in BiGG, VMH, KEGG or MetaCyc, so a group may be only a fragment of its pathway.

1. FMN dependent monooxygenase  ethanesulfonate (FDMO1)
   Ethanesulfonate + Flavin mononucleotide reduced C17H21N4O9P + O2 → Acetaldehyde + FMN C17H19N4O9P + H2O + H+ + Sulfite  (cytosol)
   Genes: contig00002_300

2. Sulfite reductase  NADPH2 (SULR_1), EC 1.8.1.2
   3 H2O + Hydrogen sulfide + 3 NADP+ ⇌ 5 H+ + 3 NADPH + Sulfite  (cytosol)
   Genes: contig00010_132

3. FMN dependent monooxygenase  butanesulfonate (FDMO2_1)
   Butanesulfonate + Flavin mononucleotide reduced C17H21N4O9P + O2 → Butanal + FMN C17H19N4O9P + H2O + H+ + Sulfite  (cytosol)
   Genes: contig00002_300

4. FMN dependent monooxygenase  hexanesulfonate (FDMO3_1)
   Flavin mononucleotide reduced C17H21N4O9P + Hexanesulfonate + O2 → FMN C17H19N4O9P + H2O + H+ + Hexanal + Sulfite  (cytosol)
   Genes: contig00002_300

5. FMN dependent monooxygenase  taurine (FDMO4_1)
   Flavin mononucleotide reduced C17H21N4O9P + O2 + Taurine → Aminoacetaldehyde C2H5NO + FMN C17H19N4O9P + H2O + H+ + Sulfite  (cytosol)
   Genes: contig00002_300

6. FMN dependent monooxygenase  sulfoacetate (FDMO5_1)
   Flavin mononucleotide reduced C17H21N4O9P + O2 + Sulfoacetate → FMN C17H19N4O9P + Glyoxylate + H2O + H+ + Sulfite  (cytosol)
   Genes: contig00002_300

7. FMN dependent monooxygenase  isethionate (FDMO6_1)
   Flavin mononucleotide reduced C17H21N4O9P + Isethionate + O2 → FMN C17H19N4O9P + Glycolaldehyde + H2O + H+ + Sulfite  (cytosol)
   Genes: contig00002_300

8. FmnRD dependent monooxygenase  methanesulfonate (FDMO_1)
   Flavin mononucleotide reduced C17H21N4O9P + Methanesulfonate + O2 → Formaldehyde + FMN C17H19N4O9P + H2O + H+ + Sulfite  (cytosol)
   Genes: contig00002_300

Genes: contig00002_300, contig00010_132